Polyketide sugar unit biosynthesis - Lacticaseibacillus paracasei Zhang
KEGG pathway lcz00523
Organism: Lacticaseibacillus paracasei Zhang (Prokaryotes > Bacteria > Bacilli > Lacticaseibacillus)
Derived from the reference map by orthology, which does not show that the pathway is active here.
Class: Metabolism > Metabolism of terpenoids and polyketides

dTDP-L-Rha biosynthesis, Glc-1P => dTDP-L-Rha (module M00793, complete in this genome):
Step 1: D-Glucose 1-phosphate => dTDP-glucose. dTTP + D-Glucose 1-phosphate <=> Diphosphate + dTDP-glucose (R02328, EC 2.7.7.24). Catalysed by glucose-1-phosphate thymidylyltransferase: LCAZH_1993.
Step 2: dTDP-glucose => dTDP-4-oxo-6-deoxy-D-glucose. dTDP-glucose <=> dTDP-4-oxo-6-deoxy-D-glucose + H2O (R06513, EC 4.2.1.46). Catalysed by dTDP-glucose 4,6-dehydratase: LCAZH_1991.
Step 3: dTDP-4-oxo-6-deoxy-D-glucose <=> dTDP-4-dehydro-beta-L-rhamnose (R06514, EC 5.1.3.13). Catalysed by dTDP-4-dehydrorhamnose 3,5-epimerase: LCAZH_1992.
Step 4: dTDP-4-dehydro-beta-L-rhamnose => dTDP-L-rhamnose. dTDP-L-rhamnose + NADP+ <=> dTDP-4-dehydro-beta-L-rhamnose + NADPH + H+ (R02777, EC 1.1.1.133). Catalysed by dTDP-4-dehydrorhamnose reductase: LCAZH_1990.

Compounds on the reference map, across all species:
D-Glucose 1-phosphate; dTDP-4-dehydro-beta-L-rhamnose; dTDP-glucose; dTDP-6-deoxy-beta-L-talose; dTDP-L-rhamnose; dTDP-4-amino-4,6-dideoxy-D-glucose; dTDP-D-glucuronate; dTDP-3,4-dioxo-2,6-dideoxy-D-glucose; dTDP-D-fucose; dTDP-4-dimethylamino-4,6-dideoxy-5-C-methyl-D-allose; dTDP-4-oxo-5-C-methyl-L-rhamnose; dTDP-4-amino-4,6-dideoxy-5-C-methyl-D-allose; dTDP-4-oxo-6-deoxy-D-glucose; dTDP-3-oxo-6-deoxy-D-glucose; dTDP-3-oxo-4,6-dideoxy-D-glucose; dTDP-3-amino-3,4,6-trideoxy-D-glucose; dTDP-D-desosamine; dTDP-6-deoxy-D-allose; dTDP-3-methyl-4-oxo-2,6-dideoxy-L-allose; dTDP-L-mycarose; Maltol; dTDP-L-megosamine; dTDP-L-olivose; dTDP-L-oleandrose; dTDP-4-oxo-2,6-dideoxy-D-glucose; dTDP-3-amino-3,6-dideoxy-D-glucose; dTDP-4-oxo-6-deoxy-D-allose; dTDP-4-oxo-2,6-dideoxy-L-mannose; dTDP-4-oxo-2,6-dideoxy-D-allose; dTDP-D-mycaminose; dTDP-3-amino-2,3,6-trideoxy-4-keto-D-glucose; dTDP-5-dimethyl-L-lyxose; dTDP-3-oxo-2,6-dideoxy-D-glucose; dTDP-2,6-dideoxy-D-kanosamine; dTDP-D-angolosamine; dTDP-4-oxo-2,3,6-trideoxy-D-glucose; dTDP-4-amino-2,3,4,6-tetradeoxy-D-glucose; dTDP-D-forosamine; dTDP-3-methyl-4-oxo-2,6-dideoxy-D-glucose; dTDP-3-amino-3,6-dideoxy-alpha-D-galactopyranose; dTDP-3-dimethylamino-3,6-dideoxy-alpha-D-galactopyranose; dTDP-3-dehydro-6-deoxy-alpha-D-galactopyranose; dTDP-3-acetamido-3,6-dideoxy-alpha-D-galactopyranose; dTDP-alpha-D-fucofuranose; dTDP-3-O-methyl-4-oxo-2,6-dideoxy-L-mannose; dTDP-3-N,N-dimethylamino-2,3,6-trideoxy-4-keto-D-glucose; dTDP-3-N,N-dimethylamino-4-oxo-2,3,6-trideoxy-L-allose; dTDP-4-hydroxyamino-4,6-dideoxy-alpha-D-glucose; dTDP-4-deoxy-4-thio-alpha-D-digitoxose; dTDP-3-O-methyl-beta-L-rhamnose; dTDP-4-oxo-alpha-D-xylose; dTDP-4-oxo-2-deoxy-alpha-D-pentos-2-ene; dTDP-4-oxo-2-deoxy-beta-L-xylose; dTDP-4-amino-2,4-dideoxy-beta-L-xylose; dTDP-4-methylamino-2,4-dideoxy-beta-L-xylose; dTDP-4-ethylamino-3-O-methyl-2,4-dideoxy-L-threo-pentopyranose; dTDP-3-methyl-4-oxo-alpha-D-ribopyranose; dTDP-madurosamine

Modules complete in this genome:
* dTDP-L-Rha biosynthesis, Glc-1P => dTDP-L-Rha (M00793)
